Vitamin B12 metabolism in Bifidobacterium breve MCC 1340
Subsystem of AGORA2 Bifidobacterium breve MCC 1340, a genome-scale metabolic model of Bifidobacterium breve MCC 1340, version 2.01. It holds 15 reactions.

reaction | equation | compartment | EC | gene rule | PMID
Cobinamide adenyltransferase | ATP + Cobinamide + H+ <=> Adenosyl cobinamide + triphosphate(5-) | cytosol | 2.5.1.17 | - | -
Adenosyl cobinamide kinase | Adenosyl cobinamide + ATP => Adenosyl cobinamide phosphate + ADP + H+ | cytosol | 2.7.1.156 | - | -
Adenosyl cobinamide phosphate guanyltransferase | Adenosyl cobinamide phosphate + GTP + H+ => Adenosine-GDP-cobinamide + Diphosphate | cytosol | 2.7.1.156 | - | -
Adenosylcobalamin 5-phosphate synthase | Adenosine-GDP-cobinamide + N1-(alpha-D-ribosyl)-5,6-dimethylbenzimidazole => Adenosylcobalamin + GMP + H+ | cytosol | 3.1.3.73 | - | -
cob(I)alamin adenosyltransferase | ATP + Cob(I)alamin + H+ <=> Adenosylcobalamin + triphosphate(5-) | cytosol | 2.5.1.17 | - | -
precorrin-4 C11-methyltransferase | S-Adenosyl-L-methionine + cobalt-precorrin 4 => S-Adenosyl-L-homocysteine + cobalt-precorrin 5 + H+ | cytosol | 2.1.1.133 | - | -
precorrin-5 C1-methyltransferase | S-Adenosyl-L-methionine + cobalt-precorrin 5 + H2O => Acetaldehyde + S-Adenosyl-L-homocysteine + cobalt-precorrin 6 + H+ | cytosol | 2.1.1.- | - | -
Oxygen Independent coproporphyrinogen-III oxidase | 2 S-Adenosyl-L-methionine + Coproporphyrinogen III => 2 CO2 + 2 5-Deoxyadenosine + 2 L-methionine + Protoporphyrinogen IX | cytosol | 1.3.99.22 | - | -
protoporphyrinogen oxidase (anaerobic) | 3 Fumarate + Protoporphyrinogen IX => Protoporphyrin + 3 Succinate | cytosol | 1.3.3.4 | - | -
cob(II)yrinic acid a,c-diamide reductase | 2 Cob(II)yrinate a,c diamide + NADH => 2 Cob(I)yrinate a,c diamide + H+ + NAD+ | cytosol | 1.16.8.1 | - | -
L threonine kinase | ATP + L-threonine => ADP + H+ + L-Threonine O-3-phosphate | cytosol | 2.7.1.177 | - | -
alpha-ribazole 5-phosphate phosphatase | N1-(5-Phospho-alpha-D-ribosyl)-5,6-dimethylbenzimidazole + H2O => phosphate + N1-(alpha-D-ribosyl)-5,6-dimethylbenzimidazole | cytosol | 3.1.3.- | - | -
uroporphyrinogen methyltransferase | 2 S-Adenosyl-L-methionine + Uroporphyrinogen III => 2 S-Adenosyl-L-homocysteine + dihydrosirohydrochlorin + H+ | cytosol | 2.1.1.107 | - | -
sirohydrochlorin dehydrogenase (NAD) | dihydrosirohydrochlorin + NAD+ => H+ + NADH + sirohydrochlorin | cytosol | 1.3.1.76, 2.1.1.107 | - | -
sirohydrochlorin ferrochelatase | Fe2+ + sirohydrochlorin => 3 H+ + Siroheme | cytosol | 2.1.1.107, 1.3.1.76, 4.99.1.4 | - | -